One subsystem of Path2Models BMID000000140907, a genome-scale metabolic model of Pedobacter heparinus (strain ATCC 13125 / DSM 2366 / NCIB 9290): 3 reactions and 7 genes.
The model assigns no subsystems; reactions are grouped by the KEGG pathway of their KEGG reaction, so a group may be only a fragment of its pathway. Arrows are two-way because the pipeline did not curate directions.

reaction | equation | compartment | EC | gene rule | PMID
D-alanine:D-alanine ligase (ADP-forming) | H(+) + D-alanyl-D-alanine + ADP + phosphate <-> 2 D-alanine zwitterion + ATP | intracellular | 6.3.2.4 | Phep_1847 or MetaCyc_GHL9_1868_MONOMER | -
D-Alanine:2-oxoglutarate aminotransferase | pyruvate + D-glutamate <-> D-alanine zwitterion + 2-oxoglutarate | intracellular | 2.6.1.21 | Phep_2045 | -
alanine racemase | D-alanine zwitterion <-> L-alanine zwitterion | intracellular | 5.1.1.1 | MetaCyc_GHL9_3061_MONOMER or MetaCyc_GHL9_524_MONOMER or MetaCyc_GHL9_2291_MONOMER or MetaCyc_GHL9_2973_MONOMER | -

Subsystem: D-Alanine metabolism